filtered-Reactions.tbl (DriesClose/Validation-PaRMMoSaHN): aliphatic glucosinolate biosynthesis, side chain elongation cycle
Organism: an organism or community that the file does not name
3 reactions and 1 gene.

- NAD + D-erythro-3-Methylmalate -> CO2 + NADH + 2-Oxobutyrate in the cytosol. (2R,3S)-3-methylmalate:NAD+ oxidoreductase (EC 1.1.1.85), encoded by OCPOBL_03985.
- NAD + 3-Isopropylmalate <-> H+ + NADH + 2-isopropyl-3-oxosuccinate in the cytosol. 3-Isopropylmalate:NAD+ oxidoreductase (EC 1.1.1.85), encoded by OCPOBL_03985.
- NAD + 3-Isopropylmalate -> CO2 + NADH + 4MOP in the cytosol. 3-isopropylmalate dehydrogenase (EC 1.1.1.85), encoded by OCPOBL_03985.